Organism: Saccharomyces cerevisiae
Category: Metabolite Pathway / Metabolic

Description:
The biosynthesis of cardiolipin (CL) begins in the endoplasmic reticulum. Glycerone phosphate interacts with an NADPH resulting in the release of NADP and glycerol 3-phosphate. Glycerol 3-phosphate reacts with glycerol-3-phosphate O-acyltransferase resulting in the release of 1-acyl-sn-glycerol 3-phosphate (lysophosphatidic acid or LysoPA). The resulting compound reacts with an acyl-CoA via lysophosphatidate acyltransferase, resulting in the release of a phosphatidic acid (PA or 1,2-diacyl-sn-glycerol 3-phosphate). Phosphatidic acid is transported to the mitochondrial outer membrane. Once in, it gets transported into the mitochondrial inner membrane. The phosphatidic acid reacts with cytidine triphosphate through a phosphatidate cytidyltransferase resulting in the release of a CDP-diacylglycerol (CDP-DG). The resulting compound reacts with a glycerol 3-phosphate through a CDP-diacylglycerol-glycerol-3-phosphate 3-phosphatidyltransferase resulting in the release of cytidine monophosphate and phosphatidylglycerophosphate (PGP). PGP reacts with phosphatidylglycerophosphatase GEP4 resulting in the release of phosphatidylglycerol (PG). PG reacts with a CDP-DG through a cardiolipin synthase resulting in the release of CL and cytidine monophosphate. Cardiolipin remodelling begins with the removal of an acyl chain to form 1-monolysocardiolipin (1-MLCL) via the lipase Cld1p. This is followed by the enzyme Taz1p transferring an acyl chain from a phospholipid (e.g. phosphatidylcholine) to reform cardiolipin.

Reactions and transport:
1. Hydrogen Ion + Glycerone phosphate + NADPH => NADP + Glycerol 3-phosphate
2. (2E)-Hexadecenoyl-CoA + Glycerol 3-phosphate => Coenzyme A + 1-palmitoylglycerol 3-phosphate; catalyst: Glycerol-3-phosphate O-acyltransferase (GPT2, SCT1)
3. Palmityl-CoA + 1-palmitoylglycerol 3-phosphate => Coenzyme A + PA(10:0/14:1(9Z)); catalyst: oleoyl-CoA: lysophosphatidate acyltransferase (LOA1, ALE1, TGL4, SLC1, TGL5)
4. Transport: PA(10:0/14:1(9Z)) [Endoplasmic Reticulum] => PA(10:0/14:1(9Z)) [Mitochondrial Outer Membrane]; transporter: ERMES COMPLEX (MMM1, MDM12, MDM10, MDM34)
5. Transport: PA(10:0/14:1(9Z)) [Mitochondrial Outer Membrane] => PA(10:0/14:1(9Z)) [Inner Membrane]; transporter: Ups1/Mdm35p heterodimer (UPS1, MDM35)
6. Cytidine triphosphate + PA(10:0/14:1(9Z)) + Hydrogen Ion => CDP-DG(10:0/14:1(9Z)) + Pyrophosphate; catalyst: Phosphatidate cytidylyltransferase (CDS1, TAM41); EC 2.7.7.41
7. CDP-DG(10:0/14:1(9Z)) + Glycerol 3-phosphate => Cytidine monophosphate + PGP(16:0/16:0) + Hydrogen Ion; catalyst: CDP-diacylglycerol--glycerol-3-phosphate 3-phosphatidyltransferase (PGS1); EC 2.7.8.5
8. Water + PGP(16:0/16:0) => PG(16:0/16:0) + Phosphate; catalyst: Phosphatidylglycerophosphatase GEP4, mitochondrial (GEP4); EC 3.1.3.27
9. PG(16:0/16:0) + CDP-DG(15:0/25:1(9Z)) => Cytidine monophosphate + CL(10:0/14:1(9Z)/15:0/25:1(9Z)) + Hydrogen Ion; catalyst: Cardiolipin synthase (CMP-forming) (CRD1); EC 2.7.8.41
10. CL(10:0/14:1(9Z)/15:0/25:1(9Z)) => CL(10:0/14:1(9Z)/15:0/25:1(9Z)) (the change is not specified)
11. CL(10:0/14:1(9Z)/15:0/25:1(9Z)) => 1-MLCL(0:0/16:0/16:0/16:0); catalyst: lipase Cldp1 (CENPK1137D_3078)
12. 1-MLCL(0:0/16:0/16:0/16:0) => 2-MLCL(16:0/16:0/16:0/0:0)
13. 2-MLCL(16:0/16:0/16:0/0:0) => 2-MLCL(16:0/16:0/16:0/0:0) (the change is not specified)
14. 2-MLCL(16:0/16:0/16:0/0:0) => CL(10:0/14:1(9Z)/15:0/25:1(9Z)); catalyst: transacylase Taz1p (CENPK1137D_1833)

Proteins:
Glycerol-3-phosphate O-acyltransferase 2 (GPT2, P36148); Glycerol-3-phosphate O-acyltransferase 1 (SCT1, P32784); acyl-CoA:lyso-phospholipid acyltransferase (ALE1, Q08548); Probable 1-acyl-sn-glycerol-3-phosphate acyltransferase (SLC1, P33333); Lipase 4 (TGL4, P36165); Lysophosphatidic acid:oleoyl-CoA acyltransferase 1 (LOA1, Q06508); Lipase 5 (TGL5, Q12043); CDP-diacylglycerol--glycerol-3-phosphate 3-phosphatidyltransferase (PGS1, P25578); Phosphatidate cytidylyltransferase, mitochondrial (TAM41, P53230); Phosphatidylglycerophosphatase GEP4, mitochondrial (GEP4, P38812); Protein UPS1, mitochondrial (UPS1, Q05776); Mitochondrial distribution and morphology protein 34 (MDM34, P53083); Phosphatidate cytidylyltransferase (CDS1, P38221); Mitochondrial distribution and morphology protein 35 (MDM35, O60200); Maintenance of mitochondrial morphology protein 1 (MMM1, P41800); Mitochondrial distribution and morphology protein 10 (MDM10, P18409); Mitochondrial distribution and morphology protein 12 (MDM12, Q92328); Cardiolipin synthase (CMP-forming) (CRD1, Q07560); lipase Cldp1 (CENPK1137D_3078, N1P9W4); transacylase Taz1p (CENPK1137D_1833, N1NWI7)

Metabolites:
(2E)-Hexadecenoyl-CoA; 1-MLCL(0:0/16:0/16:0/16:0); 1-palmitoylglycerol 3-phosphate; 2-MLCL(16:0/16:0/16:0/0:0); CDP-DG(10:0/14:1(9Z)); CDP-DG(15:0/25:1(9Z)); CL(10:0/14:1(9Z)/15:0/25:1(9Z)); Coenzyme A; Cytidine monophosphate; Cytidine triphosphate; Glycerol 3-phosphate; Glycerone phosphate; Hydrogen Ion; NADP; NADPH; PA(10:0/14:1(9Z)); PG(16:0/16:0); PGP(16:0/16:0); Palmityl-CoA; Phosphate; Pyrophosphate; Water

References:
PMID 8196651, PMID 7961476, PMID 15210723, PMID 7476212, PMID 8789261, PMID 9169874, PMID 11544256, PMID 8196765, PMID 24374639, PMID 7608137, PMID 1332308, PMID 8972579, PMID 8203164

Pathway: Cardiolipin Biosynthesis CL(10:0/14:1(9Z)/15:0/25:1(9Z)) (SMP0003744, PW004542)